One subsystem of Latilactobacillus_fuchuensis_ELA214068__testmultiplegenomes.RAST.fbamodel (TheMEMOLab/SalmonMicrobialGenomeAtlas_SMGA), a genome-scale metabolic model of Latilactobacillus fuchuensis: 16 reactions and 2 genes.
The model file names no subsystems; reactions are grouped by the subsystem or pathway that their identifiers have in BiGG, VMH, KEGG or MetaCyc, so a group may be only a fragment of its pathway.

reaction | equation | compartment | EC | gene rule | PMID
3 Hydroxytetradecanoly acyl carrier protein UDP N acetyl glucosamine 3 O 3 hydroxytetradecanoyltransferase | UDP-N-acetylglucosamine + H+ + HMA → UDP-3-O-(beta-hydroxymyristoyl)-N-acetylglucosamine + ACP | cytosol_0 | 2.3.1.129 | Latilactobacillus_fuchuensis_ELA214068__testmultiplegenomes.RAST.CDS.1359 or Latilactobacillus_fuchuensis_ELA214068__testmultiplegenomes.RAST.CDS.1740 | -
UDP 3 O 3R 3 hydroxymyristoyl N acetylglucosamine amidohydrolase | UDP-3-O-(beta-hydroxymyristoyl)-N-acetylglucosamine + H2O → UDP-3-O-(beta-hydroxymyristoyl)-D-glucosamine + Acetate | cytosol_0 | 3.5.1.108 | unknown gene | -
3R 3 hydroxymyristoyl acyl carrier protein UDP 3 O 3R 3 hydroxymyristoyl alpha D glucosamine N acetyltransferase | HMA + UDP-3-O-(beta-hydroxymyristoyl)-D-glucosamine → UDP-2,3-bis(3-hydroxytetradecanoyl)glucosamine + ACP | cytosol_0 | 2.3.1.191 | unknown gene | -
UDP 2 3 bis3R 3 hydroxymyristoyl alpha D glucosamine 2 3 bis3R 3 hydroxymyristoyl beta D glucosaminyl 1 phosphate phosphohydrolase | H2O + UDP-2,3-bis(3-hydroxytetradecanoyl)glucosamine → Lipid X + 2 H+ + UMP | cytosol_0 | 3.6.1.54 | unknown gene | -
UDP 2 3 bis3 hydroxytetradecanoylglucosamine 2 3 bis 3 hydroxytetradecanoyl alpha D glucosaminyl 1 phosphate 2 3 bis3 hydroxytetradecanoyl glucosaminyltransferase | UDP-2,3-bis(3-hydroxytetradecanoyl)glucosamine + Lipid X → Lipid A disaccharide + UDP | cytosol_0 | 2.4.1.182 | unknown gene | -
ATP 2 3 2 3 tetrakis3 hydroxytetradecanoyl D glucosaminyl beta D 1 6 glucosaminyl alpha phosphate 4 O phosphotransferase | Lipid A disaccharide + ATP → H+ + ADP + Lipid IV(A) | cytosol_0 | 2.7.1.130 | unknown gene | -
CMP 3 deoxy D manno oct 2 ulosonate lipid IVA 3 deoxy D manno oct 2 ulosonate transferase | CMP-KDO + Lipid IV(A) → H+ + KDO-lipid IV(A) + CMP | cytosol_0 | 2.4.99.12 | unknown gene | -
CMP 3 deoxy D manno oct 2 ulosonate KDO lipid IVA 3 deoxy D manno oct 2 ulosonate transferase | KDO-lipid IV(A) + CMP-KDO → CMP + kdo2-lipid iva + H+ | cytosol_0 | 2.4.99.13 | unknown gene | -
Endotoxin Synthesis (lauroyl transferase) | kdo2-lipid iva + Dodecanoyl-ACP → ACP + Lauroyl-KDO2-lipid IV(A) | cytosol_0 | 2.3.1.-, 2.3.1.241 | unknown gene | -
Endotoxin Synthesis (myristoyl transferase) | Myristoyl-ACP + Lauroyl-KDO2-lipid IV(A) → kdo2-lipid a + ACP | cytosol_0 | 2.3.1.- | unknown gene | -
D glycero beta D manno heptose 7 phosphate aldose ketose isomerase | Sedoheptulose7-phosphate → D-Glycero-D-manno-heptose7-phosphate | cytosol_0 | 5.3.1.28 | unknown gene | -
ATP D glycero beta D manno heptose 7 phosphate 1 phosphotransferase | ATP + D-Glycero-D-manno-heptose7-phosphate → ADP + H+ + D-Glycero-D-manno-heptose1-7-bisphosphate | cytosol_0 | 2.7.1.167 | unknown gene | -
D glycero beta D manno heptose 1 7 bisphosphate 7 phosphohydrolase | D-Glycero-D-manno-heptose1-7-bisphosphate + H2O → D-Glycero-D-manno-heptose1-phosphate + Phosphate | cytosol_0 | 3.1.3.82 | unknown gene | -
ATP D glycero beta D manno heptose 1 phosphate adenylyltransferase | D-Glycero-D-manno-heptose1-phosphate + ATP → PPi + ADP-D-glycero-D-manno-heptose | cytosol_0 | 2.7.7.70 | unknown gene | -
ADP-D-glycero-D-manno-heptose 6-epimerase | ADP-D-glycero-D-manno-heptose → ADP-L-glycero-D-manno-heptose | cytosol_0 | 5.1.3.20 | unknown gene | -
CTP:3-deoxy-D-manno-octulosonate cytidylyltransferase | KDO + CTP → PPi + H+ + CMP-KDO | cytosol_0 | 2.7.7.38 | unknown gene | -

Genes: Latilactobacillus_fuchuensis_ELA214068__testmultiplegenomes.RAST.CDS.1359, Latilactobacillus_fuchuensis_ELA214068__testmultiplegenomes.RAST.CDS.1740

Subsystem: Lipopolysaccharide biosynthesis